Sphingolipid metabolism in Bacteroides sp. CAG:443 (metagenomic species pangenome msp_0096)
Subsystem of Gut microbiome atlas model msp_0096, a genome-scale metabolic model of Bacteroides sp. CAG:443 (metagenomic species pangenome msp_0096). It holds 9 reactions.
The model file names no subsystems; reactions are grouped by the subsystem or pathway that their identifiers have in BiGG, VMH, KEGG or MetaCyc, so a group may be only a fragment of its pathway.

reaction | equation | compartment | EC | gene rule | PMID
beta-D-Galactosyl-1,4-beta-D-glucosylceramide galactohydrolase | H2O + LacCer => beta D-Galactose + Glucocerebroside | cytosol | 3.2.1.23 | - | -
UDPglucose:N-acylsphingosine D-glucosyltransferase | UDP-glucose + Ceramide <=> UDP + Glucocerebroside | cytosol | 2.4.1.80 | - | -
D-Glucosyl-N-acylsphingosine glucohydrolase | H2O + Glucocerebroside => D-Glucose + Ceramide | cytosol | 3.2.1.45 | - | -
Acylneuraminyl hydrolase | H2O + GM4 => Neu5Ac + Cerebroside | cytosol | 3.2.1.18 | - | -
D-Galactosyl-N-acylsphingosine galactohydrolase | H2O + Cerebroside => Galactose + Ceramide | cytosol | 3.2.1.46 | - | -
D-galactosyl-N-acylsphingosine galactohydrolase | H2O + Cerebroside => Ceramide + beta D-Galactose | cytosol | 3.2.1.46 | - | -
Sulfatide sulfohydrolase | H2O + Sulfatide => Sulfate + H+ + Cerebroside | cytosol | 3.1.6.1, 3.1.6.8 | - | -
beta-D-Galactosyl-1,4-beta-D-glucosylceramide galactohydrolase | H2O + LacCer => Galactose + Glucocerebroside | cytosol | 3.2.1.23 | - | -
Digalactosylceramide galactohydrolase | H2O + Digalactosylceramide => Galactose + Cerebroside | cytosol | 3.2.1.22 | - | -